A KEGG organism pathway
Organism: Pseudomonas aeruginosa YL84 (Prokaryotes > Bacteria > other Gammaproteobacteria > Pseudomonas)
Genes are placed on KEGG's reference pathway by orthology. The organism may not use every step.

## Reaction sequence 1
1. Acetyl-CoA <=> Acetyl phosphate. Acetyl-CoA + Orthophosphate <=> CoA + Acetyl phosphate (R00230, EC 2.3.1.8). Catalysed by phosphate acetyltransferase: AI22_11670.
2. Acetyl phosphate <=> Acetate. ATP + Acetate <=> ADP + Acetyl phosphate (R00315, EC 2.7.2.1). Catalysed by acetate kinase: AI22_11675.

## Further reactions
- L-Glutamate => 2-Oxoglutarate. L-Glutamate + NAD+ + H2O <=> 2-Oxoglutarate + Ammonia + NADH + H+ (R00243, EC 1.4.1.2). Catalysed by glutamate dehydrogenase: AI22_23820.
- Taurine => 5-L-Glutamyl-taurine. (5-L-Glutamyl)-peptide + Taurine <=> Peptide + 5-L-Glutamyl-taurine (R01687, EC 2.3.2.2). Catalysed by gamma-glutamyltranspeptidase / glutathione hydrolase: AI22_15385, AI22_02075, AI22_03070.
- Taurine => Aminoacetaldehyde + Sulfite. Taurine + 2-Oxoglutarate + Oxygen <=> Sulfite + Aminoacetaldehyde + Succinate + CO2 (R05320, EC 1.14.11.17). Catalysed by taurine dioxygenase: tauD (AI22_28460).

This pathway is Taurine and hypotaurine metabolism - Pseudomonas aeruginosa YL84.
KEGG pathway paeg00430
Class: Metabolism > Metabolism of other amino acids

## Modules complete in this genome
- Phosphate acetyltransferase-acetate kinase pathway, acetyl-CoA => acetate (M00579)
